Glycerophospholipid metabolism in Lactobacillus casei 12A (part 1 of 2)
Subsystem of AGORA2 Lactobacillus casei 12A, a genome-scale metabolic model of Lactobacillus casei 12A, version 2.01. It holds 161 reactions and 50 genes.
Reactions are grouped by the subsystem they have in other AGORA2 strains.

reaction | equation | compartment | EC | gene rule | PMID
1-tetradecanoyl-sn-glycerol 3-phosphate O-acyltransferase (n-C12:0) | 1-acyl-sn-glycerol 3-phosphate(2-) + Dodecanoyl-ACP (n-C12:0ACP) -> acyl carrier protein + 1,2-didodecanoyl-sn-glycerol 3-phosphate | cytoplasm | 2.3.1.51 | WP_003564783.1 or P258_RS0102325 or WP_003564424.1 or WP_003564418.1 | -
2-methylbutanoyl-CoA[acyl-carrier-protein] transferase | 2-methylbutanoyl-CoA(4-) + acyl carrier protein <-> 2-methylbutanoyl-ACP,2-methylbutyryl-ACP + CoA | cytoplasm | 2.3.1.180 | P258_RS0106435 | -
14-methyl-hexa-decanoyl-ACP[acyl-carrier-protein] transferase | 14-methyl-hexa-decanoyl-ACP + CoA <-> acyl carrier protein + fa12coa,Anteiso-C17:0 CoA Anteisoheptadecanoyl-CoA | cytoplasm | 2.3.1.180 | P258_RS0106435 | -
12-methyl-tetra-decanoyl-ACP[acyl-carrier-protein] transferase | 12-methyl-tetra-decanoyl-ACP + CoA <-> acyl carrier protein + fa4coa,Anteiso-C15:0 CoA Anteisopentadecanoyl-CoA | cytoplasm | 2.3.1.180 | P258_RS0106435 | -
2-methylpropionyl-CoA[acyl-carrier-protein] transferase | acyl carrier protein + isobutyryl-CoA(4-) <-> 2-methylpropionyl-ACP,isobutyryl-ACP + CoA | cytoplasm | 2.3.1.180 | P258_RS0106435 | -
14-methyl-pentadecanoyl-ACP[acyl-carrier-protein] transferase | 14-methyl-pentadecanoyl-ACP + CoA <-> acyl carrier protein + fa6coa,Iso-C16:0 CoA Isohexadecanoyl-CoA | cytoplasm | 2.3.1.180 | P258_RS0106435 | -
15-methyl-hexa-decanoyl-ACP[acyl-carrier-protein] transferase | 15-methyl-hexa-decanoyl-ACP + CoA <-> acyl carrier protein + fa11coa, Iso-C17:0 CoA Isoheptadecanoyl-CoA | cytoplasm | 2.3.1.180 | P258_RS0106435 | -
13-methyl-tetra-decanoyl-ACP[acyl-carrier-protein] transferase | 13-methyl-tetra-decanoyl-ACP + CoA <-> acyl carrier protein + fa3coa,Iso-C15:0 CoA Isopentadecanoyl-CoA | cytoplasm | 2.3.1.180 | P258_RS0106435 | -
12-methyl-tridecanoyl-ACP[acyl-carrier-protein] transferase | 12-methyl-tridecanoyl-ACP + CoA <-> acyl carrier protein + fa1coa,Iso-C14:0 CoA Isotetradecanoyl-CoA | cytoplasm | 2.3.1.180 | P258_RS0106435 | -
3-methylbutanoyl-CoA[acyl-carrier-protein] transferase | acyl carrier protein + Isovaleryl-CoA <-> 3-methylbutanoyl-ACP,isovaleryl-ACP + CoA | cytoplasm | 2.3.1.180 | P258_RS0106435 | -
hexadecanoyl-ACP[acyl-carrier-protein] transferase | CoA + Palmitoyl-ACP (n-C16:0ACP) <-> acyl carrier protein + Palmitoyl-CoA (n-C16:0CoA) | cytoplasm | 2.3.1.180 | P258_RS0106435 | -
stearyl-ACP[acyl-carrier-protein] transferase | CoA + Octadecanoyl-ACP (n-C18:0ACP) <-> acyl carrier protein + Stearoyl-CoA (n-C18:0CoA) | cytoplasm | 2.3.1.180 | P258_RS0106435 | -
tetradecanoyl-ACP[acyl-carrier-protein] transferase | CoA + Myristoyl-ACP (n-C14:0ACP) <-> acyl carrier protein + Tetradecanoyl-CoA (n-C14:0CoA) | cytoplasm | 2.3.1.180 | P258_RS0106435 | -
myristoyl-1-acylglycerol-3-phosphate O-acyltransferase | 1-tetradecanoyl-sn-glycerol 3-phosphate + Tetradecanoyl-CoA (n-C14:0CoA) -> CoA + 1,2-ditetradecanoyl-sn-glycerol 3-phosphate | cytoplasm | 2.3.1.51 | WP_003564424.1 or WP_003564418.1 or WP_003564783.1 or P258_RS0102325 | -
CDP-diacylglycerol synthetase (n-C14:0) | CTP + H+ + 1,2-ditetradecanoyl-sn-glycerol 3-phosphate -> CDP-1,2-ditetradecanoylglycerol + Diphosphate | cytoplasm | 2.7.7.41 | WP_003565800.1 or P258_RS0106315 | -
Phosphatidylglycerol synthase (n-C14:0) | CDP-1,2-ditetradecanoylglycerol + Glycerol 3-phosphate -> CMP + H+ + Phosphatidylglycerophosphate (ditetradecanoyl, n-C14:0) | cytoplasm | 2.7.8.5 | P258_RS0109345 or WP_003564171.1 | -
phosphatidylglycerol phosphate phosphatase (n-C14:0) | H2O + Phosphatidylglycerophosphate (ditetradecanoyl, n-C14:0) -> Phosphatidylglycerol (ditetradecanoyl, n-C14:0) + phosphate | cytoplasm | 3.1.3.27 | WP_003566812.1 | -
myristoyl-cardiolipin synthase | 2 Phosphatidylglycerol (ditetradecanoyl, n-C14:0) <-> cardiolipin (tetratetradecanoyl, n-C14:0) + Glycerol | cytoplasm | 2.7.8.- | P258_RS0101195 or P258_RS0104140 | -
palmitoyl-cardiolipin synthase | 2 Phosphatidylglycerol (dihexadecanoyl, n-C16:0) <-> cardiolipin (tetrahexadecanoyl, n-C16:0) + Glycerol | cytoplasm | 2.7.8.- | P258_RS0101195 or P258_RS0104140 | -
stearoyl-cardiolipin synthase | 2 Phosphatidylglycerol (dioctadecanoyl, n-C18:0) <-> cardiolipin (tetraoctadecanoyl, n-C18:0) + Glycerol | cytoplasm | 2.7.8.- | P258_RS0104140 or P258_RS0101195 | -
anteisopentadecanoyl-cardiolipin synthase | 2 Phosphatidylglycerol (12-methyl-tetradecanoyl, anteiso-C15) <-> cardiolipin (12-methyl-tetradecanoyl, anteiso-C15) + Glycerol | cytoplasm | 2.7.8.- | P258_RS0101195 or P258_RS0104140 | -
anteisoheptadecanoyl-cardiolipin synthase | 2 Phosphatidylglycerol (14-methyl-hexadecanoyl, anteiso-C17) <-> cardiolipin (14-methyl-hexadecanoyl, anteiso-C17) + Glycerol | cytoplasm | 2.7.8.- | P258_RS0104140 or P258_RS0101195 | -
isotetradecanoyl-cardiolipin synthase | 2 Phosphatidylglycerol (12-methyltridecanoyl, iso-C14) <-> cardiolipin (12-methyl-tridecanoyl, iso-C14) + Glycerol | cytoplasm | 2.7.8.- | P258_RS0104140 or P258_RS0101195 | -
isopentadecanoyl-cardiolipin synthase | 2 Phosphatidylglycerol (13-methyltetradecanoyl, iso-C15) <-> cardiolipin (13-methyl-tetradecanoyl, iso-C15) + Glycerol | cytoplasm | 2.7.8.- | P258_RS0101195 or P258_RS0104140 | -
isohexadecanoyl-cardiolipin synthase | 2 Phosphatidylglycerol (14-methylpentadecanoyl, iso-C16) <-> cardiolipin (14-methyl-pentadecanoyl, iso-C16) + Glycerol | cytoplasm | 2.7.8.- | P258_RS0101195 or P258_RS0104140 | -
isoheptadecanoyl-cardiolipin synthase | 2 Phosphatidylglycerol (15-methyl-hexadecanoyl, iso-C17) <-> cardiolipin (15-methyl-hexadecanoyl, iso-C17) + Glycerol | cytoplasm | 2.7.8.- | P258_RS0104140 or P258_RS0101195 | -
Glycerol dehydrogenase | Glycerol + NAD+ -> glycerone + H+ + NADH | cytoplasm | 1.1.1.6 | P258_RS0113290 or P258_RS0113290 | -
Glycerol Kinase | ATP + Glycerol -> ADP + Glycerol 3-phosphate + H+ | cytoplasm | 2.7.1.30 | WP_003567856.1 or P258_RS0107860 or P258_RS0112760 or WP_003563706.1 | -
anteisoheptadecanoyl-glycerol-3-phosphate O-acyltransferase | fa12coa,Anteiso-C17:0 CoA Anteisoheptadecanoyl-CoA + Glycerol 3-phosphate -> 1-anteisoheptadecanoyl-sn-glycerol 3-phosphate (14-methyl-hexadecanoyl, anteiso-C17) + CoA | cytoplasm | 2.3.1.15 | - | -
anteisoheptadecanoyl-1-acylglycerol-3-phosphate O-acyltransferase | 1-anteisoheptadecanoyl-sn-glycerol 3-phosphate (14-methyl-hexadecanoyl, anteiso-C17) + fa12coa,Anteiso-C17:0 CoA Anteisoheptadecanoyl-CoA -> CoA + 1,2-dianteisoheptadecanoyl-sn-glycerol 3-phosphate (14-methyl-hexadecanoyl, anteiso-C17) | cytoplasm | 2.3.1.51 | WP_003564424.1 or WP_003564418.1 or WP_003564783.1 or P258_RS0102325 | -
anteisoheptadecanoyl-phosphatidate cytidylyltransferase | CTP + H+ + 1,2-dianteisoheptadecanoyl-sn-glycerol 3-phosphate (14-methyl-hexadecanoyl, anteiso-C17) -> CDP-1,2-dianteisoheptadecanoylglycerol (14-methyl-hexadecanoyl, anteiso-C17) + Diphosphate | cytoplasm | 2.7.7.41 | P258_RS0106315 or WP_003565800.1 | -
anteisoheptadecanoyl-CDPdiacylglycerolsn-glycerol-3-phosphate 3-phosphatidyltransferase | CDP-1,2-dianteisoheptadecanoylglycerol (14-methyl-hexadecanoyl, anteiso-C17) + Glycerol 3-phosphate -> CMP + H+ + Phosphatidylglycerophosphate (14-methyl-hexadecanoyl, anteiso-C17) | cytoplasm | 2.7.8.5 | P258_RS0109345 or WP_003564171.1 | -
anteisoheptadecanoyl-Phosphatidylglycerophosphate phosphohydrolase | H2O + Phosphatidylglycerophosphate (14-methyl-hexadecanoyl, anteiso-C17) -> Phosphatidylglycerol (14-methyl-hexadecanoyl, anteiso-C17) + phosphate | cytoplasm | 3.1.3.27 | WP_003566812.1 | -
anteisoheptadecanoyl-CDPdiacylglycerol-serine O-phosphatidyltransferase | CDP-1,2-dianteisoheptadecanoylglycerol (14-methyl-hexadecanoyl, anteiso-C17) + L-serine -> CMP + H+ + Phosphatidylserine (14-methyl-hexadecanoyl, anteiso-C17) | cytoplasm | 2.7.8.8 | - | -
anteisoheptadecanoyl-phosphatidylserine decarboxylase | H+ + Phosphatidylserine (14-methyl-hexadecanoyl, anteiso-C17) -> CO2 + Phosphatidylethanolamine (14-methyl-hexadecanoyl, anteiso-C17) | cytoplasm | 4.1.1.65 | - | -
isoheptadecanoyl-glycerol-3-phosphate O-acyltransferase | Glycerol 3-phosphate + fa11coa, Iso-C17:0 CoA Isoheptadecanoyl-CoA -> 1-isoheptadecanoyl-sn-glycerol 3-phosphate (15-methyl-hexadecanoyl, iso-C17) + CoA | cytoplasm | 2.3.1.15 | - | -
isoheptadecanoyl-1-acylglycerol-3-phosphate O-acyltransferase | 1-isoheptadecanoyl-sn-glycerol 3-phosphate (15-methyl-hexadecanoyl, iso-C17) + fa11coa, Iso-C17:0 CoA Isoheptadecanoyl-CoA -> CoA + 1,2-diisoheptadecanoyl-sn-glycerol 3-phosphate (15-methyl-hexadecanoyl, iso-C17) | cytoplasm | 2.3.1.51 | P258_RS0102325 or WP_003564783.1 or WP_003564418.1 or WP_003564424.1 | -
isoheptadecanoyl-phosphatidate cytidylyltransferase | CTP + H+ + 1,2-diisoheptadecanoyl-sn-glycerol 3-phosphate (15-methyl-hexadecanoyl, iso-C17) -> CDP-1,2-diisoheptadecanoylglycerol (15-methyl-hexadecanoyl, iso-C17) + Diphosphate | cytoplasm | 2.7.7.41 | P258_RS0106315 or WP_003565800.1 | -
isoheptadecanoyl-CDPdiacylglycerolsn-glycerol-3-phosphate 3-phosphatidyltransferase | CDP-1,2-diisoheptadecanoylglycerol (15-methyl-hexadecanoyl, iso-C17) + Glycerol 3-phosphate -> CMP + H+ + Phosphatidylglycerophosphate (15-methyl-hexadecanoyl, iso-C17) | cytoplasm | 2.7.8.5 | WP_003564171.1 or P258_RS0109345 | -
isoheptadecanoyl-Phosphatidylglycerophosphate phosphohydrolase | H2O + Phosphatidylglycerophosphate (15-methyl-hexadecanoyl, iso-C17) -> Phosphatidylglycerol (15-methyl-hexadecanoyl, iso-C17) + phosphate | cytoplasm | 3.1.3.27 | WP_003566812.1 | -
isoheptadecanoyl-CDPdiacylglycerol-serine O-phosphatidyltransferase | CDP-1,2-diisoheptadecanoylglycerol (15-methyl-hexadecanoyl, iso-C17) + L-serine -> CMP + H+ + Phosphatidylserine (15-methyl-hexadecanoyl, iso-C17) | cytoplasm | 2.7.8.8 | - | -
isoheptadecanoyl-phosphatidylserine decarboxylase | H+ + Phosphatidylserine (15-methyl-hexadecanoyl, iso-C17) -> CO2 + Phosphatidylethanolamine (15-methyl-hexadecanoyl, iso-C17) | cytoplasm | 4.1.1.65 | - | -
glycerol-3-phosphate cytidylyltransferase | CTP + Glycerol 3-phosphate + H+ -> CDPglycerol + Diphosphate | cytoplasm | 2.7.7.39 | - | -
Glycerol-3-Phosphate Dehydrogenase (NAD) | Glycerol 3-phosphate + NAD+ <-> Dihydroxyacetone phosphate + H+ + NADH | cytoplasm | 1.1.1.94 | P258_RS0102120 or P258_RS0102120 | -
Alkaline Phosphatase | Dihydroxyacetone phosphate + H2O -> glycerone + phosphate | cytoplasm | 3.1.3.1 | WP_003562825.1 or WP_025598775.1 or WP_025598219.1 | -
glycerol-3-phosphate dehydrogenase (NADP) | Glycerol 3-phosphate + NADP+ -> Dihydroxyacetone phosphate + H+ + NADPH | cytoplasm | 1.1.1.94 | P258_RS0102120 or P258_RS0102120 | -
glycerol-3-phosphate dehydrogenase (ubiquinone-8) | Glycerol 3-phosphate + Ubiquinone-8 -> Dihydroxyacetone phosphate + Ubiquinol-8 | cytoplasm | 1.1.99.5 | WP_025598614.1 | -
glycerol-3-phosphate dehydrogenase (menaquinone-8) | Glycerol 3-phosphate + Menaquinone 8 -> Dihydroxyacetone phosphate + Menaquinol 8 | cytoplasm | 1.1.99.5 | WP_003563703.1 or P258_RS0107855 | -
glycerol-3-phosphate dehydrogenase (demethylmenaquinone-8) | 2-Demethylmenaquinone 8 + Glycerol 3-phosphate -> 2-Demethylmenaquinol 8 + Dihydroxyacetone phosphate | cytoplasm | 1.1.99.5 | WP_003563703.1 or P258_RS0107855 | -
glycerol 3 phosphate dehydrogenase FAD | FAD + Glycerol 3-phosphate -> Dihydroxyacetone phosphate + FADH2 | cytoplasm | 1.1.5.3 | P258_RS0107855 or WP_003563703.1 or WP_025598614.1 | -
Phosphatidylglycerol synthase (n-C12:0) | CDP-1,2-didodecanoylglycerol + Glycerol 3-phosphate -> CMP + H+ + Phosphatidylglycerophosphate (didodecanoyl, n-C12:0) | cytoplasm | 2.7.8.5 | WP_003564171.1 or P258_RS0109345 | -
phosphatidylglycerol phosphate phosphatase (n-C14:0) | H2O + Phosphatidylglycerophosphate (didodecanoyl, n-C12:0) -> Phosphatidylglycerol (didodecanoyl, n-C12:0) + phosphate | cytoplasm | 3.1.3.27 | WP_003566812.1 | -
Phosphatidylglycerol synthase (n-C14:1) | CDP-1,2-ditetradec-7-enoylglycerol + Glycerol 3-phosphate -> CMP + H+ + Phosphatidylglycerophosphate (ditetradec-7-enoyl, n-C14:1) | cytoplasm | 2.7.8.5 | P258_RS0109345 or WP_003564171.1 | -
phosphatidylglycerol phosphate phosphatase (n-C14:1) | H2O + Phosphatidylglycerophosphate (ditetradec-7-enoyl, n-C14:1) -> Phosphatidylglycerol (ditetradec-7-enoyl, n-C14:1) + phosphate | cytoplasm | 3.1.3.27 | WP_003566812.1 | -
Phosphatidylglycerol synthase (n-C16:0) | CDP-1,2-dihexadecanoylglycerol + Glycerol 3-phosphate -> CMP + H+ + Phosphatidylglycerophosphate (dihexadecanoyl, n-C16:0) | cytoplasm | 2.7.8.5 | P258_RS0109345 or WP_003564171.1 | -
phosphatidylglycerol phosphate phosphatase (n-C16:0) | H2O + Phosphatidylglycerophosphate (dihexadecanoyl, n-C16:0) -> Phosphatidylglycerol (dihexadecanoyl, n-C16:0) + phosphate | cytoplasm | 3.1.3.27 | WP_003566812.1 | -
Phosphatidylglycerol synthase (n-C16:1) | CDP-1,2-dihexadec-9-enoylglycerol + Glycerol 3-phosphate -> CMP + H+ + Phosphatidylglycerophosphate (dihexadec-9-enoyl, n-C16:1) | cytoplasm | 2.7.8.5 | P258_RS0109345 or WP_003564171.1 | -
phosphatidylglycerol phosphate phosphatase (n-C16:1) | H2O + Phosphatidylglycerophosphate (dihexadec-9-enoyl, n-C16:1) -> Phosphatidylglycerol (dihexadec-9-enoyl, n-C16:1) + phosphate | cytoplasm | 3.1.3.27 | WP_003566812.1 | -
Phosphatidylglycerol synthase (n-C18:0) | CDP-1,2-dioctadecanoylglycerol + Glycerol 3-phosphate -> CMP + H+ + Phosphatidylglycerophosphate (dioctadecanoyl, n-C18:0) | cytoplasm | 2.7.8.5 | WP_003564171.1 or P258_RS0109345 | -
phosphatidylglycerol phosphate phosphatase (n-C18:0) | H2O + Phosphatidylglycerophosphate (dioctadecanoyl, n-C18:0) -> Phosphatidylglycerol (dioctadecanoyl, n-C18:0) + phosphate | cytoplasm | 3.1.3.27 | WP_003566812.1 | -
Phosphatidylglycerol synthase (n-C18:1) | CDP-1,2-dioctadec-11-enoylglycerol + Glycerol 3-phosphate -> CMP + H+ + Phosphatidylglycerophosphate (dioctadec-11-enoyl, n-C18:1) | cytoplasm | 2.7.8.5 | P258_RS0109345 or WP_003564171.1 | -
phosphatidylglycerol phosphate phosphatase (n-C18:1) | H2O + Phosphatidylglycerophosphate (dioctadec-11-enoyl, n-C18:1) -> Phosphatidylglycerol (dioctadec-11-enoyl, n-C18:1) + phosphate | cytoplasm | 3.1.3.27 | WP_003566812.1 | -
anteisopentadecanoyl-CDPdiacylglycerolsn-glycerol-3-phosphate 3-phosphatidyltransferase | CDP-1,2-dianteisopentadecanoylglycerol (12-methyl-tetradecanoyl, anteiso-C15) + Glycerol 3-phosphate -> CMP + H+ + Phosphatidylglycerophosphate (12-methyl-tetradecanoyl, anteiso-C15) | cytoplasm | 2.7.8.5 | P258_RS0109345 or WP_003564171.1 | -
anteisopentadecanoyl-Phosphatidylglycerophosphate phosphohydrolase | H2O + Phosphatidylglycerophosphate (12-methyl-tetradecanoyl, anteiso-C15) -> Phosphatidylglycerol (12-methyl-tetradecanoyl, anteiso-C15) + phosphate | cytoplasm | 3.1.3.27 | WP_003566812.1 | -
isotetradecanoyl-CDPdiacylglycerolsn-glycerol-3-phosphate 3-phosphatidyltransferase | CDP-1,2-diisotetradecanoylglycerol (12-methyl-tridecanoyl, iso-C14) + Glycerol 3-phosphate -> CMP + H+ + Phosphatidylglycerophosphate (12-methyltridecanoyl, iso-C14) | cytoplasm | 2.7.8.5 | WP_003564171.1 or P258_RS0109345 | -
isotetradecanoyl-Phosphatidylglycerophosphate phosphohydrolase | H2O + Phosphatidylglycerophosphate (12-methyltridecanoyl, iso-C14) -> Phosphatidylglycerol (12-methyltridecanoyl, iso-C14) + phosphate | cytoplasm | 3.1.3.27 | WP_003566812.1 | -
isopentadecanoyl-CDPdiacylglycerolsn-glycerol-3-phosphate 3-phosphatidyltransferase | CDP-1,2-diisopentadecanoylglycerol (13-methyl-tetradecanoyl, iso-C15) + Glycerol 3-phosphate -> CMP + H+ + Phosphatidylglycerophosphate (13-methyltetradecanoyl, iso-C15) | cytoplasm | 2.7.8.5 | P258_RS0109345 or WP_003564171.1 | -
isopentadecanoyl-Phosphatidylglycerophosphate phosphohydrolase | H2O + Phosphatidylglycerophosphate (13-methyltetradecanoyl, iso-C15) -> Phosphatidylglycerol (13-methyltetradecanoyl, iso-C15) + phosphate | cytoplasm | 3.1.3.27 | WP_003566812.1 | -
isohexadecanoyl-CDPdiacylglycerolsn-glycerol-3-phosphate 3-phosphatidyltransferase | CDP-1,2-diisohexadecanoylglycerol (14-methyl-pentadecanoyl, iso-C16) + Glycerol 3-phosphate -> CMP + H+ + Phosphatidylglycerophosphate (14-methylpentadecanoyl, iso-C16) | cytoplasm | 2.7.8.5 | P258_RS0109345 or WP_003564171.1 | -
isohexadecanoyl-Phosphatidylglycerophosphate phosphohydrolase | H2O + Phosphatidylglycerophosphate (14-methylpentadecanoyl, iso-C16) -> Phosphatidylglycerol (14-methylpentadecanoyl, iso-C16) + phosphate | cytoplasm | 3.1.3.27 | WP_003566812.1 | -
stearoyl-1-acylglycerol-3-phosphate O-acyltransferase | 1-octadecanoyl-sn-glycerol 3-phosphate + Stearoyl-CoA (n-C18:0CoA) -> CoA + 1,2-dioctadecanoyl-sn-glycerol 3-phosphate | cytoplasm | 2.3.1.51 | WP_003564418.1 or WP_003564424.1 or P258_RS0102325 or WP_003564783.1 | -
CDP-diacylglycerol synthetase (n-C18:0) | CTP + H+ + 1,2-dioctadecanoyl-sn-glycerol 3-phosphate -> CDP-1,2-dioctadecanoylglycerol + Diphosphate | cytoplasm | 2.7.7.41 | WP_003565800.1 or P258_RS0106315 | -
Phosphatidylserine syntase (n-C18:0) | CDP-1,2-dioctadecanoylglycerol + L-serine -> CMP + H+ + phosphatidylserine (dioctadecanoyl, n-C18:0) | cytoplasm | 2.7.8.8 | - | -
Phosphatidylserine decarboxylase (n-C18:0) | H+ + phosphatidylserine (dioctadecanoyl, n-C18:0) -> CO2 + phosphatidylethanolamine (dioctadecanoyl, n-C18:0) | cytoplasm | 4.1.1.65 | - | -
palmitoyl-1-acylglycerol-3-phosphate O-acyltransferase | 1-hexadecanoyl-sn-glycerol 3-phosphate + Palmitoyl-CoA (n-C16:0CoA) -> CoA + 1,2-dihexadecanoyl-sn-glycerol 3-phosphate | cytoplasm | 2.3.1.51 | P258_RS0102325 or WP_003564783.1 or WP_003564418.1 or WP_003564424.1 | -
CDP-diacylglycerol synthetase (n-C16:0) | CTP + H+ + 1,2-dihexadecanoyl-sn-glycerol 3-phosphate -> CDP-1,2-dihexadecanoylglycerol + Diphosphate | cytoplasm | 2.7.7.41 | WP_003565800.1 or P258_RS0106315 | -
isotetradecanoyl-1-acylglycerol-3-phosphate O-acyltransferase | 1-isotetradecanoyl-sn-glycerol 3-phosphate (12-methyl-tridecanoyl, iso-C14) + fa1coa,Iso-C14:0 CoA Isotetradecanoyl-CoA -> CoA + H+ + 1,2-diisotetradecanoyl-sn-glycerol 3-phosphate (12-methyl-tridecanoyl, iso-C14) | cytoplasm | 2.3.1.51 | WP_003564418.1 or WP_003564424.1 or P258_RS0102325 or WP_003564783.1 | -
isotetradecanoyl-phosphatidate cytidylyltransferase | CTP + H+ + 1,2-diisotetradecanoyl-sn-glycerol 3-phosphate (12-methyl-tridecanoyl, iso-C14) -> CDP-1,2-diisotetradecanoylglycerol (12-methyl-tridecanoyl, iso-C14) + Diphosphate | cytoplasm | 2.7.7.41 | WP_003565800.1 or P258_RS0106315 | -
isopentadecanoyl-1-acylglycerol-3-phosphate O-acyltransferase | 1-isopentadecanoyl-sn-glycerol 3-phosphate (13-methyl-tetradecanoyl, iso-C15) + fa3coa,Iso-C15:0 CoA Isopentadecanoyl-CoA -> CoA + H+ + 1,2-diisopentadecanoyl-sn-glycerol 3-phosphate (13-methyl-tetradecanoyl, iso-C15) | cytoplasm | 2.3.1.51 | WP_003564418.1 or WP_003564424.1 or P258_RS0102325 or WP_003564783.1 | -
isopentadecanoyl-phosphatidate cytidylyltransferase | CTP + H+ + 1,2-diisopentadecanoyl-sn-glycerol 3-phosphate (13-methyl-tetradecanoyl, iso-C15) -> CDP-1,2-diisopentadecanoylglycerol (13-methyl-tetradecanoyl, iso-C15) + Diphosphate | cytoplasm | 2.7.7.41 | P258_RS0106315 or WP_003565800.1 | -
isohexadecanoyl-1-acylglycerol-3-phosphate O-acyltransferase | 1-isohexadecanoyl-sn-glycerol 3-phosphate (14-methyl-pentadecanoyl, iso-C16) + fa6coa,Iso-C16:0 CoA Isohexadecanoyl-CoA -> CoA + H+ + 1,2-diisohexadecanoyl-sn-glycerol 3-phosphate (14-methyl-pentadecanoyl, iso-C16) | cytoplasm | 2.3.1.51 | WP_003564424.1 or WP_003564418.1 or WP_003564783.1 or P258_RS0102325 | -